One subsystem of The Consensus Genome-Scale Metabolic Model of Yeast (hongzhonglu/digital_cell_course), a genome-scale metabolic model of Saccharomyces cerevisiae S288C: 4 reactions and 5 genes.

1. acylation of GPI inositol at 2 position, GPI-anchor assembly, step 3, EC 2.3.-.-
   6-(alpha-D-glucosaminyl)-1-phosphatidyl-1D-myo-inositol + palmitoyl-CoA <=> 6-(alpha-D-glucosaminyl)-O-acyl-1-phosphatidyl-1D-myo-inositol + coenzyme A  (endoplasmic reticulum)
   Genes: GWT1 [YJL091C]
   Evidence: PMID 12714589

2. GPI-anchor assembly, step 6, EC 2.-.-.-
   6-O-[alpha-D-mannosyl-(1->4)-alpha-D-glucosaminyl]-O-acyl-1-phosphatidyl-1D-myo-inositol + phosphatidylethanolamine backbone <=> 6-O-{2-O-[(2-aminoethyl)phosphoryl]-alpha-D-mannosyl-(1->4)-alpha-D-glucosaminyl}-O-acyl-1-phosphatidyl-1D-myo-inositol  (endoplasmic reticulum)
   Genes: MCD4 [YKL165C]
   Evidence: PMID 11102867

3. GPI-anchor assembly, step 7, EC 2.4.1.-
   6-O-{2-O-[(2-aminoethyl)phosphoryl]-alpha-D-mannosyl-(1->4)-alpha-D-glucosaminyl}-O-acyl-1-phosphatidyl-1D-myo-inositol + dolichyl D-mannosyl phosphate <=> 6-O-{alpha-D-mannosyl-(1->6)-2-O-[(2-aminoethyl)phosphoryl]-alpha-D-mannosyl-(1->4)-alpha-D-glucosaminyl}-O-acyl-1-phosphatidyl-1D-myo-inositol + dolichyl phosphate  (endoplasmic reticulum)
   Genes: GPI18 [YBR004C]
   Evidence: PMID 15623507

4. GPI-anchor assembly, step 9, EC 2.-.-.-
   6-O-{alpha-D-mannosyl-(1->2)-alpha-D-mannosyl-(1->6)-2-O-[(2-aminoethyl)phosphoryl]-alpha-D-mannosyl-(1->4)-alpha-D-glucosaminyl}-O-acyl-1-phosphatidyl-1D-myo-inositol + phosphatidylethanolamine backbone <=> 6-[6-(2-aminoethylphosphoryl)-alpha-mannosyl-(1->6)-2-(2-aminoethylphosphoryl)-alpha-mannosyl-(1->6)-alpha-2-(2-aminoethylphosphoryl)mannosyl-(1->4)-alpha-glucosaminyl]-O-acyl-1-phosphatidyl-1D-myo-inositol + diglyceride backbone  (endoplasmic reticulum)
   Genes: GPI11 [YDR302W] or GPI13 [YLL031C]
   Evidence: PMID 10793139

Subsystem: Glycosylphosphatidylinositol (gpi)-anchor biosynthesis